One subsystem of AGORA2 Escherichia coli O5 K4 L H4 str ATCC 23502, a genome-scale metabolic model of Escherichia coli O5 K4 L H4 str ATCC 23502, version 2.01: 20 reactions and 11 genes.

1. adenosylcobinamide-phosphate synthase, EC 6.3.1.10
   adenosyl-cobyric acid + 1-Aminopropan-2-ol + ATP -> Adenosyl cobinamide + ADP + H+ + phosphate  (cytosol)
   Genes: 1268238.3.3991.peg

2. Adenosyl cobinamide kinase, EC 2.7.1.156
   Adenosyl cobinamide + ATP -> Adenosyl cobinamide phosphate + ADP + H+  (cytosol)
   Genes: ECK4_RS13950

3. Adenosyl cobinamide phosphate guanyltransferase, EC 2.7.1.156
   Adenosyl cobinamide phosphate + GTP + H+ -> Adenosine-GDP-cobinamide + Diphosphate  (cytosol)
   Genes: 1268238.3.1564_35.peg

4. Adenosylcobalamin 5-phosphate synthase, EC 3.1.3.73
   Adenosine-GDP-cobinamide + N1-(alpha-D-ribosyl)-5,6-dimethylbenzimidazole -> Adenosylcobalamin + GMP + H+  (cytosol)
   Genes: 1268238.3.1563_37.peg

5. cob(I)alamin adenosyltransferase, EC 2.5.1.17
   ATP + Cob(I)alamin + H+ <-> Adenosylcobalamin + triphosphate(5-)  (cytosol)

6. Cobinamide adenyltransferase, EC 2.5.1.17
   ATP + Cobinamide + H+ <-> Adenosyl cobinamide + triphosphate(5-)  (cytosol)
   Genes: ECK4_RS04240

7. Adenosyl cobinamide kinase (GTP), EC 2.7.1.156
   Adenosyl cobinamide + GTP -> Adenosyl cobinamide phosphate + GDP + H+  (cytosol)
   Genes: ECK4_RS13950

8. adenosylcobinamide-phosphate synthase, EC 6.3.1.10
   adenosyl-cobyric acid + D-1-Aminopropan-2-ol O-phosphate + ATP -> Adenosyl cobinamide phosphate + ADP + H+ + phosphate  (cytosol)
   Genes: 1268238.3.3991.peg

9. precorrin-4 C11-methyltransferase, EC 2.1.1.133
   S-Adenosyl-L-methionine + cobalt-precorrin 4 -> S-Adenosyl-L-homocysteine + cobalt-precorrin 5 + H+  (cytosol)

10. S adenosyl L methionine precorrin 1 C methyltransferase
   S-Adenosyl-L-methionine + Precorrin 1 <-> S-Adenosyl-L-homocysteine + dihydrosirohydrochlorin  (cytosol)
   Genes: ECK4_RS17560

11. S adenosyl L methionine uroporphyrinogen III C methyltransferase
   S-Adenosyl-L-methionine + Uroporphyrinogen III <-> S-Adenosyl-L-homocysteine + H+ + Precorrin 1  (cytosol)
   Genes: ECK4_RS17560

12. sirohydrochlorin dehydrogenase (NAD), EC 1.3.1.76, 2.1.1.107
   dihydrosirohydrochlorin + NAD+ -> H+ + NADH + sirohydrochlorin  (cytosol)
   Genes: 1268238.3.801_1.peg or 1268238.3.801_1.peg

13. sirohydrochlorin ferrochelatase, EC 2.1.1.107, 1.3.1.76, 4.99.1.4
   Fe2+ + sirohydrochlorin -> 3 H+ + Siroheme  (cytosol)
   Genes: ECK4_RS17560

14. precorrin-5 C1-methyltransferase, EC 2.1.1.-
   S-Adenosyl-L-methionine + cobalt-precorrin 5 + H2O -> Acetaldehyde + S-Adenosyl-L-homocysteine + cobalt-precorrin 6 + H+  (cytosol)

15. Oxygen Independent coproporphyrinogen-III oxidase, EC 1.3.99.22
   2 S-Adenosyl-L-methionine + Coproporphyrinogen III -> 2 CO2 + 2 5-Deoxyadenosine + 2 L-methionine + Protoporphyrinogen IX  (cytosol)
   Genes: ECK4_RS08980

16. protoporphyrinogen oxidase (anaerobic), EC 1.3.3.4
   3 Fumarate + Protoporphyrinogen IX -> Protoporphyrin + 3 Succinate  (cytosol)
   Genes: ECK4_RS16860

17. cob(II)yrinic acid a,c-diamide reductase, EC 1.16.8.1
   2 Cob(II)yrinate a,c diamide + NADH -> 2 Cob(I)yrinate a,c diamide + H+ + NAD+  (cytosol)

18. cob(I)yrinic acid a,c-diamide adenosyltransferase, EC 2.5.1.17
   ATP + Cob(I)yrinate a,c diamide + H+ -> Adenosyl cobyrinate diamide + triphosphate(5-)  (cytosol)
   Genes: 1268238.3.3682_31.peg

19. L threonine kinase, EC 2.7.1.177
   ATP + L-threonine -> ADP + H+ + L-Threonine O-3-phosphate  (cytosol)

20. alpha-ribazole 5-phosphate phosphatase, EC 3.1.3.-
   N1-(5-Phospho-alpha-D-ribosyl)-5,6-dimethylbenzimidazole + H2O -> phosphate + N1-(alpha-D-ribosyl)-5,6-dimethylbenzimidazole  (cytosol)
   Genes: ECK4_RS16335

Genes: 1268238.3.1564_35.peg, 1268238.3.3991.peg, ECK4_RS13950, 1268238.3.1563_37.peg, ECK4_RS04240, ECK4_RS08980, 1268238.3.3682_31.peg, ECK4_RS17560, ECK4_RS16860, ECK4_RS16335, 1268238.3.801_1.peg

Subsystem: Vitamin B12 metabolism